pyruvate decarboxylation to acetyl CoA in an organism or community that the file does not name
Subsystem of B22L (wtscott31/megasphaera-mjr8396c-gem), a genome-scale metabolic model of an organism or community that the file does not name. It holds 8 reactions and 3 genes.

1. pyruvate:thiamin diphosphate acetaldehydetransferase (decarboxylating) (rxn00011_c0), EC 2.2.1.6
   H+ + Pyruvate + TPP => CO2 + 2-Hydroxyethyl-ThPP  (cytosol)
   Genes: NZ_CP007443_1_231

2. pyruvate:NAD+ 2-oxidoreductase (CoA-acetylating) (rxn00154_c0), EC 1.8.1.4
   Pyruvate + NAD + CoA => CO2 + NADH + Acetyl-CoA  (cytosol)
   Genes: NZ_CP007443_1_1011

3. glycine synthase (rxn00908_c0), EC 1.8.1.4
   NAD + Glycine + Tetrahydrofolate => CO2 + NADH + NH3 + 5-10-Methylenetetrahydrofolate  (cytosol)
   Genes: NZ_CP007443_1_1011 or NZ_CP007443_1_1396

4. Dihydrolipoamide:NAD+ oxidoreductase (rxn01241_c0), EC 1.8.1.4
   NAD + Dihydrolipoamide <=> H+ + NADH + Lipoamide  (cytosol)
   Genes: NZ_CP007443_1_1011

5. 2-oxoadipate dehydrogenase complex (rxn01418_c0), EC 1.8.1.4
   H+ + NAD + CoA + 2-Oxoadipate => CO2 + NADH + Glutaryl-CoA  (cytosol)
   Genes: NZ_CP007443_1_1011

6. dihydrolipoylprotein:NAD+ oxidoreductase (rxn06493_c0), EC 1.8.1.4
   NAD + Dihydrolipolprotein <=> H+ + NADH + Lipoylprotein  (cytosol)
   Genes: NZ_CP007443_1_1011

7. 2-Oxoglutarate dehydrogenase complex (rxn08094_c0), EC 1.8.1.4
   NAD + 2-Oxoglutarate + CoA => CO2 + NADH + Succinyl-CoA  (cytosol)
   Genes: NZ_CP007443_1_1011

8. enzyme N6-(dihydrolipoyl)lysine:NAD+ oxidoreductase (rxn15694_c0), EC 1.8.1.4
   NAD + Dihydrolipoamide-E <=> H+ + NADH + Enzyme N6-(lipoyl)lysine  (cytosol)
   Genes: NZ_CP007443_1_1011